One subsystem of Model Exported from COBRA Toolbox (EnuhBlaise/Halomonas-elongata-Genome-Scale-Model), a genome-scale metabolic model of Halomonas: 24 reactions and 51 genes.
The model file names no subsystems; reactions are grouped by the subsystem or pathway that their identifiers have in BiGG, VMH, KEGG or MetaCyc, so a group may be only a fragment of its pathway.

1. ATP synthase (four protons for one ATP) (periplasm), EC 3.6.3.14
   ADP [unknownCompartment1] + Phosphate [unknownCompartment1] + 4 H+ [unknownCompartment3] → ATP [unknownCompartment1] + H2O [unknownCompartment1] + 3 H+ [unknownCompartment1]
   Genes: (fig_2745_489_peg_2457 and fig_2745_489_peg_2458 and fig_2745_489_peg_2459 and fig_2745_489_peg_2462 and fig_2745_489_peg_2463) or (fig_2745_489_peg_2457 and fig_2745_489_peg_2458 and fig_2745_489_peg_2459 and fig_2745_489_peg_2461 and fig_2745_489_peg_2462 and fig_2745_489_peg_2463) or (fig_2745_489_peg_2456 and fig_2745_489_peg_2457 and fig_2745_489_peg_2458 and fig_2745_489_peg_2459 and fig_2745_489_peg_2460 and fig_2745_489_peg_2461 and fig_2745_489_peg_2462 and fig_2745_489_peg_2463)

2. Cytochrome oxidase bd (ubiquinol-8: 2 protons) (periplasm)
   0.5 O2 [unknownCompartment1] + 2 H+ [unknownCompartment1] + Ubiquinol-8 [unknownCompartment1] → H2O [unknownCompartment1] + 2 H+ [unknownCompartment3] + Ubiquinone-8 [unknownCompartment1]
   Genes: fig_2745_489_peg_2176 and fig_2745_489_peg_2177

3. Cytochrome oxidase bo3 (ubiquinol-8: 2.5 protons)
   0.5 O2 [unknownCompartment1] + 2.5 H+ [unknownCompartment1] + Ubiquinol-8 [unknownCompartment1] → H2O [unknownCompartment1] + 2.5 H+ [unknownCompartment2] + Ubiquinone-8 [unknownCompartment1]
   Genes: fig_2745_489_peg_539 and fig_2745_489_peg_540 and fig_2745_489_peg_541 and fig_2745_489_peg_542

4. Cytochrome oxidase bo3 (ubiquinol-8: 4 protons) (periplasm)
   0.5 O2 [unknownCompartment1] + 4 H+ [unknownCompartment1] + Ubiquinol-8 [unknownCompartment1] → H2O [unknownCompartment1] + 4 H+ [unknownCompartment3] + Ubiquinone-8 [unknownCompartment1]
   Genes: fig_2745_489_peg_542 or (fig_2745_489_peg_539 and fig_2745_489_peg_540) or (fig_2745_489_peg_539 and fig_2745_489_peg_540 and fig_2745_489_peg_541) or (fig_2745_489_peg_539 and fig_2745_489_peg_540 and fig_2745_489_peg_542) or (fig_2745_489_peg_539 and fig_2745_489_peg_540 and fig_2745_489_peg_541 and fig_2745_489_peg_542)

5. Glycerol-3-phosphate dehydrogenase (ubiquinone-8)
   Glycerol 3-phosphate + Ubiquinone-8 → Dihydroxyacetone phosphate + Ubiquinol-8  (unknownCompartment1)
   Genes: fig_2745_489_peg_1843 or fig_2745_489_peg_3898

6. Glucose dehydrogenase (ubiquinone-8 as acceptor) (periplasm)
   H2O [unknownCompartment3] + Ubiquinone-8 [unknownCompartment1] + D-Glucose [unknownCompartment3] → H+ [unknownCompartment3] + Ubiquinol-8 [unknownCompartment1] + D-Gluconate [unknownCompartment3]
   Genes: fig_2745_489_peg_1136 or fig_2745_489_peg_341

7. L-Lactate dehydrogenase (ubiquinone), EC 1.1.2.3
   L-Lactate + Ubiquinone-8 → Pyruvate + Ubiquinol-8  (unknownCompartment1)
   Genes: fig_2745_489_peg_2612 or fig_2745_489_peg_3733

8. NADH dehydrogenase (ubiquinone-8 )
   H+ + NADH + Ubiquinone-8 → NAD+ + Ubiquinol-8  (unknownCompartment1)
   Genes: fig_2745_489_peg_2318 or fig_2745_489_peg_3192

9. NADPH Quinone Reductase (Ubiquinone-8)
   H+ + NADPH + Ubiquinone-8 → NADP+ + Ubiquinol-8  (unknownCompartment1)
   Genes: fig_2745_489_peg_1525 or fig_2745_489_peg_2826 or fig_2745_489_peg_3528

10. NAD transhydrogenase, EC 1.6.1.3
   NAD+ + NADPH → NADH + NADP+  (unknownCompartment1)
   Genes: fig_2745_489_peg_2271 and fig_2745_489_peg_2272

11. QRr
   H+ + NADPH + Ubiquinone → NADP+ + Ubiquinol  (unknownCompartment1)
   Genes: fig_2745_489_peg_3742

12. Succinate dehyrdogenase
   FADH2 + Ubiquinone-8 → FAD + Ubiquinol-8  (unknownCompartment1)
   Genes: fig_2745_489_peg_1301

13. Succinate dehydrogenase (irreversible)
   Succinate + Ubiquinone-8 → Fumarate + Ubiquinol-8  (unknownCompartment1)
   Genes: fig_2745_489_peg_1301 or (fig_2745_489_peg_1302 and fig_2745_489_peg_1303 and fig_2745_489_peg_1304 and fig_2745_489_peg_1305)

14. NAD(P) transhydrogenase, EC 1.6.1.1
   NADH [unknownCompartment1] + NADP+ [unknownCompartment1] + 2 H+ [unknownCompartment2] → 2 H+ [unknownCompartment1] + NAD+ [unknownCompartment1] + NADPH [unknownCompartment1]
   Genes: fig_2745_489_peg_2271 and fig_2745_489_peg_2272

15. NAD(P) transhydrogenase (periplasm), EC 1.6.1.1
   NADH [unknownCompartment1] + NADP+ [unknownCompartment1] + 2 H+ [unknownCompartment3] → 2 H+ [unknownCompartment1] + NAD+ [unknownCompartment1] + NADPH [unknownCompartment1]
   Genes: fig_2745_489_peg_2271 and fig_2745_489_peg_2272

16. Thioredoxin reductase (NADPH), EC 1.8.1.9
   H+ + NADPH + Oxidized thioredoxin → NADP+ + Reduced thioredoxin  (unknownCompartment1)
   Genes: fig_2745_489_peg_1819 or fig_2745_489_peg_2902 or fig_2745_489_peg_3443 or (fig_2745_489_peg_2902 and fig_2745_489_peg_3443) or (fig_2745_489_peg_3443 and fig_2745_489_peg_3851)

17. CYO1b
   0.5 O2 + 2 Ferrocytochrome c C42H53FeN8O6S2 → H2O + 2 Ferricytochrome c  (unknownCompartment1)
   Genes: (fig_2745_489_peg_784 and fig_2745_489_peg_786 and fig_2745_489_peg_787) or (fig_2745_489_peg_2123 and fig_2745_489_peg_2124 and fig_2745_489_peg_2125 and fig_2745_489_peg_2126) or (fig_2745_489_peg_784 and fig_2745_489_peg_785 and fig_2745_489_peg_786 and fig_2745_489_peg_787)

18. CYO1 KT
   2 H+ [unknownCompartment1] + Ubiquinol-8 [unknownCompartment1] + 2 Ferricytochrome c [unknownCompartment1] → 2 H+ [unknownCompartment3] + Ubiquinone-8 [unknownCompartment1] + 2 Ferrocytochrome c C42H53FeN8O6S2 [unknownCompartment1]
   Genes: fig_2745_489_peg_1421 and fig_2745_489_peg_1422 and fig_2745_489_peg_1423

19. Cytochrome oxidase bd (menaquinol-8: 2 protons) (periplasm)
   0.5 O2 [unknownCompartment1] + 2 H+ [unknownCompartment1] + Menaquinol 8 [unknownCompartment1] → H2O [unknownCompartment1] + 2 H+ [unknownCompartment3] + Menaquinone 8 [unknownCompartment1]
   Genes: fig_2745_489_peg_2174 and fig_2745_489_peg_2962

20. Glycerol-3-phosphate dehydrogenase (menaquinone-8)
   Menaquinone 8 + Glycerol 3-phosphate → Dihydroxyacetone phosphate + Menaquinol 8  (unknownCompartment1)
   Genes: fig_2745_489_peg_3898

21. L-Lactate dehydrogenase (menaquinone), EC 1.1.2.3
   L-Lactate + Menaquinone 8 → Pyruvate + Menaquinol 8  (unknownCompartment1)
   Genes: fig_2745_489_peg_2612 or fig_2745_489_peg_3733

22. NADH dehydrogenase (menaquinone-8 & 0 protons)
   H+ + NADH + Menaquinone 8 → NAD+ + Menaquinol 8  (unknownCompartment1)
   Genes: fig_2745_489_peg_2044 or fig_2745_489_peg_2318 or fig_2745_489_peg_3192

23. NADH dehydrogenase (menaquinone-8 & 2 protons), EC 1.6.5.3
   3 H+ [unknownCompartment1] + NADH [unknownCompartment1] + Menaquinone 8 [unknownCompartment1] → NAD+ [unknownCompartment1] + 2 H+ [unknownCompartment2] + Menaquinol 8 [unknownCompartment1]
   Genes: fig_2745_489_peg_3192

24. NADPH Quinone Reductase (Menaquinone-8)
   H+ + NADPH + Menaquinone 8 → NADP+ + Menaquinol 8  (unknownCompartment1)
   Genes: fig_2745_489_peg_2044 or fig_2745_489_peg_2826 or fig_2745_489_peg_3528

Genes: fig_2745_489_peg_2457, fig_2745_489_peg_2458, fig_2745_489_peg_2459, fig_2745_489_peg_2462, fig_2745_489_peg_2463, fig_2745_489_peg_2461, fig_2745_489_peg_2456, fig_2745_489_peg_2460, fig_2745_489_peg_784, fig_2745_489_peg_786, fig_2745_489_peg_787, fig_2745_489_peg_2123, fig_2745_489_peg_2124, fig_2745_489_peg_2125, fig_2745_489_peg_2126, fig_2745_489_peg_785, fig_2745_489_peg_1421, fig_2745_489_peg_1422, fig_2745_489_peg_1423, fig_2745_489_peg_2174, fig_2745_489_peg_2962, fig_2745_489_peg_2176, fig_2745_489_peg_2177, fig_2745_489_peg_539, fig_2745_489_peg_540, fig_2745_489_peg_541, fig_2745_489_peg_542, fig_2745_489_peg_1843, fig_2745_489_peg_3898, fig_2745_489_peg_1136, fig_2745_489_peg_341, fig_2745_489_peg_2612, fig_2745_489_peg_3733, fig_2745_489_peg_2044, fig_2745_489_peg_2318, fig_2745_489_peg_3192, fig_2745_489_peg_1525, fig_2745_489_peg_2826, fig_2745_489_peg_3528, fig_2745_489_peg_2271, fig_2745_489_peg_2272, fig_2745_489_peg_3742, fig_2745_489_peg_1301, fig_2745_489_peg_1302, fig_2745_489_peg_1303, fig_2745_489_peg_1304, fig_2745_489_peg_1305, fig_2745_489_peg_1819, fig_2745_489_peg_2902, fig_2745_489_peg_3443, fig_2745_489_peg_3851

Subsystem: Oxidative Phosphorylation